# Cardiolipin Biosynthesis CL(13:0/17:0/18:0/25:0) (SMP0195260)

Organism: Homo sapiens
Category: Metabolite Pathway / Metabolic

## Summary
Cardiolipin (CL) is an important component of the inner mitochondrial membrane where it constitutes about 20% of the total lipid composition. It is essential for the optimal function of numerous enzymes that are involved in mitochondrial energy metabolism (Wikipedia). Cardiolipin biosynthesis occurs mainly in the mitochondria, but there also exists an alternative synthesis route for CDP-diacylglycerol that takes place in the endoplasmic reticulum. This second route may supplement this pathway. All membrane-localized enzymes are coloured dark green in the image. First, dihydroxyacetone phosphate (or glycerone phosphate) from glycolysis is used by the cytosolic enzyme glycerol-3-phosphate dehydrogenase [NAD(+)] to synthesize sn-glycerol 3-phosphate. Second, the mitochondrial outer membrane enzyme glycerol-3-phosphate acyltransferase esterifies an acyl-group to the sn-1 position of sn-glycerol 3-phosphate to form 1-acyl-sn-glycerol 3-phosphate (lysophosphatidic acid or LPA). Third, the enzyme 1-acyl-sn-glycerol-3-phosphate acyltransferase converts LPA into phosphatidic acid (PA or 1,2-diacyl-sn-glycerol 3-phosphate) by esterifying an acyl-group to the sn-2 position of the glycerol backbone. PA is then transferred to the inner mitochondrial membrane to continue cardiolipin synthesis. Fourth, magnesium-dependent phosphatidate cytidylyltransferase catalyzes the conversion of PA into CDP-diacylglycerol. Fifth, CDP-diacylglycerol--glycerol-3-phosphate 3-phosphatidyltransferase synthesizes phosphatidylglycerophosphate (PGP). Sixth, phosphatidylglycerophosphatase and protein-tyrosine phosphatase dephosphorylates PGP to form phosphatidylglycerol (PG). Last, cardiolipin synthase catalyzes the synthesis of cardiolipin by transferring a phosphatidyl group from a second CDP-diacylglycerol to PG. It requires a divalent metal cation cofactor.

## Reactions among these elements
1. Dihydroxyacetone phosphate + NADH => Glycerol 3-phosphate + NAD; catalyst: Glycerol-3-phosphate dehydrogenase [NAD(+)], cytoplasmic (GPD1)

## Proteins
Glycerol-3-phosphate dehydrogenase [NAD(+)], cytoplasmic (GPD1, P21695); 1-Acyl-sn-glycerol-3-phosphate acyltransferase epsilon (AGPAT5, Q9NUQ2); Phosphatidate cytidylyltransferase 2 (CDS2, O95674); CDP-diacylglycerol--glycerol-3-phosphate 3-phosphatidyltransferase, mitochondrial (PGS1, Q32NB8); Phosphatidylglycerophosphatase and protein-tyrosine phosphatase 1 (PTPMT1, Q8WUK0); Cardiolipin synthase (CRLS1, Q9UJA2); Glycerol-3-phosphate acyltransferase

## Genes in the diagram
GPAM

## Metabolites
CDP-DG(18:0/25:0); Coenzyme A; Cytidine monophosphate; Cytidine triphosphate; Dihydroxyacetone phosphate; Glycerol 3-phosphate; Heptadecanoyl-CoA; Hydrogen Ion; NAD; NADH; PG(16:0/16:0); Phosphate; Pyrophosphate; Tridecanoyl-CoA; Water

## References
PMID 16678169, PMID 21173190, PMID 22409430, PMID 16460752, PMID 24549054, PMID 7772607, PMID 14702039, PMID 17974005